# Metabolic pathways - Streptomyces actuosus (part 3 of 9)
KEGG pathway sact01100
Organism: Streptomyces actuosus (Prokaryotes > Bacteria > Actinomycetota > Streptomyces)
Projected from a reference pathway through KEGG orthologs, so not all of it need apply to this organism.
Only part of this genome's gene assignments is listed here.

## Ectoine biosynthesis, aspartate => ectoine (module M00033, complete in this genome)
(3) L-Aspartate 4-semialdehyde <=> L-2,4-Diaminobutanoate. L-Glutamate + L-Aspartate 4-semialdehyde <=> 2-Oxoglutarate + L-2,4-Diaminobutanoate (R06977, EC 2.6.1.76). Catalysed by diaminobutyrate-2-oxoglutarate transaminase: ectB (DMT42_08560), DMT42_28890.
(4) L-2,4-Diaminobutanoate <=> N(gamma)-Acetyldiaminobutyrate. L-2,4-Diaminobutanoate + Acetyl-CoA <=> N(gamma)-Acetyldiaminobutyrate + CoA (R06978, EC 2.3.1.178). Catalysed by L-2,4-diaminobutyric acid acetyltransferase: ectA (DMT42_08555).
(5) N(gamma)-Acetyldiaminobutyrate <=> Ectoine. N(gamma)-Acetyldiaminobutyrate <=> H2O + Ectoine (R06979, EC 4.2.1.108). Catalysed by L-ectoine synthase: ectC (DMT42_08565).

## Pantothenate biosynthesis, valine/L-aspartate => pantothenate (module M00119, complete in this genome)
(1) L-Valine <=> 3-Methyl-2-oxobutanoic acid. Reaction R01214 (DMT42_06675, DMT42_27555), as in step 5 of module M00019.
(2) 3-Methyl-2-oxobutanoic acid <=> 2-Dehydropantoate. 5,10-Methylenetetrahydrofolate + 3-Methyl-2-oxobutanoic acid + H2O <=> Tetrahydrofolate + 2-Dehydropantoate (R01226, EC 2.1.2.11). Catalysed by 3-methyl-2-oxobutanoate hydroxymethyltransferase: panB (DMT42_11510).
(3) 2-Dehydropantoate <=> (R)-Pantoate. (R)-Pantoate + NADP+ <=> 2-Dehydropantoate + NADPH + H+ (R02472, EC 1.1.1.169). Catalysed by 2-dehydropantoate 2-reductase: DMT42_12190.
(4) New starting compound: L-Aspartate <=> beta-Alanine. L-Aspartate <=> beta-Alanine + CO2 (R00489, EC 4.1.1.11, 4.1.1.15). Catalysed by aspartate 1-decarboxylase: DMT42_00650, DMT42_33460; glutamate decarboxylase: DMT42_21705.
(5) (R)-Pantoate + beta-Alanine <=> Pantothenate. ATP + (R)-Pantoate + beta-Alanine <=> AMP + Diphosphate + Pantothenate (R02473, EC 6.3.2.1). Catalysed by pantoate--beta-alanine ligase: DMT42_21860.

## Coenzyme A biosynthesis, pantothenate => CoA (module M00120, complete in this genome)
(1) Pantothenate <=> D-4'-Phosphopantothenate. ATP + Pantothenate <=> ADP + D-4'-Phosphopantothenate (R03018, EC 2.7.1.33). Catalysed by type I pantothenate kinase: DMT42_23490; type III pantothenate kinase: DMT42_21875.
(2) D-4'-Phosphopantothenate <=> (R)-4'-Phosphopantothenoyl-L-cysteine. CTP + D-4'-Phosphopantothenate + L-Cysteine <=> CMP + Diphosphate + (R)-4'-Phosphopantothenoyl-L-cysteine (R04231, EC 6.3.2.5). Catalysed by phosphopantothenoylcysteine decarboxylase / phosphopantothenate---cysteine ligase: coaBC (DMT42_06300).
(3) (R)-4'-Phosphopantothenoyl-L-cysteine <=> Pantetheine 4'-phosphate. (R)-4'-Phosphopantothenoyl-L-cysteine <=> Pantetheine 4'-phosphate + CO2 (R03269, EC 4.1.1.36). Catalysed by phosphopantothenoylcysteine decarboxylase / phosphopantothenate---cysteine ligase: coaBC.
(4) Pantetheine 4'-phosphate <=> Dephospho-CoA. ATP + Pantetheine 4'-phosphate <=> Diphosphate + Dephospho-CoA (R03035, EC 2.7.7.3). Catalysed by pantetheine-phosphate adenylyltransferase: DMT42_27845.
(5) Dephospho-CoA <=> CoA. ATP + Dephospho-CoA <=> ADP + CoA (R00130, EC 2.7.1.24). Catalysed by dephospho-CoA kinase: DMT42_09355.

## Biotin biosynthesis, pimeloyl-ACP/CoA => biotin (module M00123, complete in this genome)
(1) Pimeloyl-[acyl-carrier protein] <=> 8-Amino-7-oxononanoate. Pimeloyl-[acyl-carrier protein] + L-Alanine <=> 8-Amino-7-oxononanoate + Acyl-carrier protein + CO2 (R10124, EC 2.3.1.47). Catalysed by 8-amino-7-oxononanoate synthase: DMT42_05245.
(2) New starting compound: Pimeloyl-CoA <=> 8-Amino-7-oxononanoate. Pimeloyl-CoA + L-Alanine <=> 8-Amino-7-oxononanoate + CoA + CO2 (R03210, EC 2.3.1.47). Catalysed by 8-amino-7-oxononanoate synthase: DMT42_05245.
(3) 8-Amino-7-oxononanoate <=> 7,8-Diaminononanoate. S-Adenosyl-L-methionine + 8-Amino-7-oxononanoate <=> S-Adenosyl-4-methylthio-2-oxobutanoate + 7,8-Diaminononanoate (R03231, EC 2.6.1.62). Catalysed by adenosylmethionine---8-amino-7-oxononanoate aminotransferase: DMT42_05255.
(4) 7,8-Diaminononanoate <=> Dethiobiotin. ATP + 7,8-Diaminononanoate + CO2 <=> ADP + Orthophosphate + Dethiobiotin (R03182, EC 6.3.3.3). Catalysed by dethiobiotin synthetase: DMT42_05260.
(5) Dethiobiotin <=> Biotin. Dethiobiotin + Sulfur donor + 2 S-Adenosyl-L-methionine + 2 e- + 2 H+ <=> Biotin + 2 L-Methionine + 2 5'-Deoxyadenosine (R01078, EC 2.8.1.6). Catalysed by biotin synthase: DMT42_05250.

## GABA (gamma-Aminobutyrate) shunt (module M00027, complete in this genome)
(1) L-Glutamate <=> 4-Aminobutanoate. L-Glutamate <=> 4-Aminobutanoate + CO2 (R00261, EC 4.1.1.15). Catalysed by glutamate decarboxylase: DMT42_21705.
(2) 4-Aminobutanoate <=> Succinate semialdehyde. 4-Aminobutanoate + 2-Oxoglutarate <=> Succinate semialdehyde + L-Glutamate (R01648, EC 2.6.1.19). Catalysed by 4-aminobutyrate aminotransferase: DMT42_00670, DMT42_31050; 4-aminobutyrate aminotransferase / (S)-3-amino-2-methylpropionate transaminase / 5-aminovalerate transaminase: gabT (DMT42_28275).
(3) Succinate semialdehyde <=> Succinate. Succinate semialdehyde + NAD+ + H2O <=> Succinate + NADH + H+ (R00713, EC 1.2.1.16). Catalysed by succinate-semialdehyde dehydrogenase / glutarate-semialdehyde dehydrogenase: DMT42_05060, gabD2 (DMT42_23710). Alternatively: Succinate semialdehyde + NADP+ + H2O <=> Succinate + NADPH + H+ (R00714, EC 1.2.1.16, 1.2.1.79). Catalysed by succinate-semialdehyde dehydrogenase / glutarate-semialdehyde dehydrogenase: DMT42_05060, gabD2.

## Methionine degradation (module M00035, complete in this genome)
(1) L-Methionine <=> S-Adenosyl-L-methionine. Orthophosphate + Diphosphate + S-Adenosyl-L-methionine <=> ATP + L-Methionine + H2O (R00177, EC 2.5.1.6). Catalysed by S-adenosylmethionine synthetase: DMT42_06295, DMT42_11725.
(2) S-Adenosyl-L-methionine <=> S-Adenosyl-L-homocysteine. S-Adenosyl-L-methionine + DNA cytosine <=> S-Adenosyl-L-homocysteine + 5-Methylcytosine in DNA (R04858, EC 2.1.1.37). Catalysed by DNA (cytosine-5)-methyltransferase 1: DMT42_09935, DMT42_15055.
(3) S-Adenosyl-L-homocysteine <=> L-Homocysteine. S-Adenosyl-L-homocysteine + H2O <=> Adenosine + L-Homocysteine (R00192, EC 3.13.2.1). Catalysed by adenosylhomocysteinase: DMT42_11705, DMT42_15825.
(4) L-Serine + L-Homocysteine <=> L-Cystathionine. L-Serine + L-Homocysteine <=> L-Cystathionine + H2O (R01290, EC 4.2.1.22). Catalysed by cystathionine beta-synthase: DMT42_16160.

## Adenine ribonucleotide biosynthesis, IMP => ADP,ATP (module M00049, complete in this genome)
(1) IMP <=> N6-(1,2-Dicarboxyethyl)-AMP. GTP + IMP + L-Aspartate <=> GDP + Orthophosphate + N6-(1,2-Dicarboxyethyl)-AMP (R01135, EC 6.3.4.4). Catalysed by adenylosuccinate synthase: DMT42_21090.
(2) N6-(1,2-Dicarboxyethyl)-AMP <=> AMP. N6-(1,2-Dicarboxyethyl)-AMP <=> Fumarate + AMP (R01083, EC 4.3.2.2). Catalysed by adenylosuccinate lyase: DMT42_05305.
(3) AMP <=> ADP. ATP + AMP <=> 2 ADP (R00127, EC 2.7.4.3). Catalysed by adenylate kinase: DMT42_20945, DMT42_23420.
(4) ADP <=> ATP. ATP + NDP <=> ADP + Nucleoside triphosphate (R00331, EC 2.7.4.6). Catalysed by nucleoside-diphosphate kinase: DMT42_13525.

## Assimilatory sulfate reduction, sulfate => H2S (module M00176, complete in this genome)
(1) Sulfate <=> Adenylyl sulfate. ATP + Sulfate <=> Diphosphate + Adenylyl sulfate (R00529, EC 2.7.7.4). Catalysed by sulfate adenylyltransferase subunit 1: DMT42_30065; sulfate adenylyltransferase subunit 2: DMT42_30070.
(2) Adenylyl sulfate <=> 3'-Phosphoadenylyl sulfate. ATP + Adenylyl sulfate <=> ADP + 3'-Phosphoadenylyl sulfate (R00509, EC 2.7.1.25). Catalysed by adenylylsulfate kinase: cysC (DMT42_30075).
(3) 3'-Phosphoadenylyl sulfate <=> Sulfite. Thioredoxin + 3'-Phosphoadenylyl sulfate <=> Thioredoxin disulfide + Sulfite + Adenosine 3',5'-bisphosphate (R02021, EC 1.8.4.8). Catalysed by phosphoadenosine phosphosulfate reductase: DMT42_30080.
(4) Sulfite <=> Hydrogen sulfide. Hydrogen sulfide + 6 Oxidized ferredoxin + 3 H2O <=> Sulfite + 6 Reduced ferredoxin + 6 H+ (R00859, EC 1.8.7.1). Catalysed by sulfite reductase (ferredoxin): DMT42_30090.

## UDP-Glc biosynthesis, Glc => UDP-Glc (module M00549, complete in this genome)
(1) alpha-D-Glucose <=> alpha-D-Glucose 6-phosphate. ATP + alpha-D-Glucose <=> ADP + alpha-D-Glucose 6-phosphate (R01786, EC 2.7.1.2). Catalysed by glucokinase: DMT42_04435, DMT42_10645, DMT42_17700, DMT42_30875, DMT42_35820. Alternatively: Polyphosphate + alpha-D-Glucose <=> Polyphosphate + alpha-D-Glucose 6-phosphate (R02189, EC 2.7.1.63). Catalysed by polyphosphate glucokinase: DMT42_25110.
(2) alpha-D-Glucose 6-phosphate <=> D-Glucose 1-phosphate. D-Glucose 1-phosphate <=> alpha-D-Glucose 6-phosphate (R00959, EC 5.4.2.2). Catalysed by phosphoglucomutase: DMT42_35620.
(3) D-Glucose 1-phosphate <=> UDP-glucose. UTP + D-Glucose 1-phosphate <=> Diphosphate + UDP-glucose (R00289, EC 2.7.7.9). Catalysed by UTP--glucose-1-phosphate uridylyltransferase: galU (DMT42_16840).

## Glycine cleavage system (module M00621, complete in this genome)
(1) Glycine + Lipoylprotein <=> [Protein]-S8-aminomethyldihydrolipoyllysine + CO2 (R03425, EC 1.4.4.2). Catalysed by glycine cleavage system P protein (glycine dehydrogenase): DMT42_05785.
(2) [Protein]-S8-aminomethyldihydrolipoyllysine + Tetrahydrofolate <=> Dihydrolipoylprotein + 5,10-Methylenetetrahydrofolate + Ammonia (R04125, EC 2.1.2.10). Catalysed by glycine cleavage system T protein (aminomethyltransferase): gcvT (DMT42_27235).
(3) Dihydrolipoylprotein <=> Lipoylprotein. Dihydrolipoylprotein + NAD+ <=> Lipoylprotein + NADH + H+ (R03815, EC 1.8.1.4). Catalysed by dihydrolipoyl dehydrogenase: lpdA.
(4) From the substrate of step 2: Glycine + Tetrahydrofolate <=> Ammonia + 5,10-Methylenetetrahydrofolate. Glycine + Tetrahydrofolate + NAD+ <=> 5,10-Methylenetetrahydrofolate + Ammonia + CO2 + NADH + H+ (R01221, EC 1.4.1.27). Catalysed by glycine cleavage system P protein (glycine dehydrogenase): DMT42_05785; dihydrolipoyl dehydrogenase: lpdA; glycine cleavage system T protein (aminomethyltransferase): gcvT; glycine cleavage system H protein: gcvH (DMT42_27230).

## Galactose degradation, Leloir pathway, galactose => alpha-D-glucose-1P (module M00632, complete in this genome)
(1) D-Galactose <=> alpha-D-Galactose (R10619, EC 5.1.3.3). Catalysed by aldose 1-epimerase: DMT42_12385, DMT42_12490, DMT42_20880.
(2) alpha-D-Galactose <=> alpha-D-Galactose 1-phosphate. ATP + alpha-D-Galactose <=> ADP + alpha-D-Galactose 1-phosphate (R01092, EC 2.7.1.6). Catalysed by galactokinase: galK (DMT42_16550).
(3) alpha-D-Galactose 1-phosphate + UDP-glucose <=> UDP-alpha-D-galactose + D-Glucose 1-phosphate. UDP-glucose + alpha-D-Galactose 1-phosphate <=> D-Glucose 1-phosphate + UDP-alpha-D-galactose (R00955, EC 2.7.7.12). Catalysed by UDPglucose--hexose-1-phosphate uridylyltransferase: galT (DMT42_16560).
(4) UDP-alpha-D-galactose <=> UDP-glucose. UDP-glucose <=> UDP-alpha-D-galactose (R00291, EC 5.1.3.2). Catalysed by UDP-glucose 4-epimerase: galE (DMT42_13425), galE (DMT42_16555), galE (DMT42_32880).

## Leucine biosynthesis, 2-oxoisovalerate => 2-oxoisocaproate (module M00432, complete in this genome)
(1) 3-Methyl-2-oxobutanoic acid + Acetyl-CoA <=> alpha-Isopropylmalate. alpha-Isopropylmalate + CoA <=> Acetyl-CoA + 3-Methyl-2-oxobutanoic acid + H2O (R01213, EC 2.3.3.13). Catalysed by 2-isopropylmalate synthase: leuA (DMT42_12975), DMT42_27180, DMT42_27590.
(2) alpha-Isopropylmalate => (2R,3S)-3-Isopropylmalate. alpha-Isopropylmalate <=> 2-Isopropylmaleate + H2O (R03968, EC 4.2.1.33). Catalysed by 3-isopropylmalate/(R)-2-methylmalate dehydratase large subunit: leuC (DMT42_21025), leuC (DMT42_27745); 3-isopropylmalate/(R)-2-methylmalate dehydratase small subunit: leuD (DMT42_21020), leuD (DMT42_27750). Then: (2R,3S)-3-Isopropylmalate <=> 2-Isopropylmaleate + H2O (R04001, EC 4.2.1.33). Catalysed by 3-isopropylmalate/(R)-2-methylmalate dehydratase large subunit: leuC; 3-isopropylmalate/(R)-2-methylmalate dehydratase small subunit: leuD.
(3) (2R,3S)-3-Isopropylmalate <=> 4-Methyl-2-oxopentanoate. (2R,3S)-3-Isopropylmalate + NAD+ <=> (2S)-2-Isopropyl-3-oxosuccinate + NADH + H+ (R04426, EC 1.1.1.85). Catalysed by 3-isopropylmalate dehydrogenase: DMT42_27550. Then: 4-Methyl-2-oxopentanoate + CO2 <=> (2S)-2-Isopropyl-3-oxosuccinate (R01652). Non-enzymatic.

## Lipoic acid biosynthesis, plants and bacteria, octanoyl-ACP => dihydrolipoyl-E2/H (module M00881, complete in this genome)
(1) Octanoyl-[acp] <=> [Lipoyl-carrier protein E2]-N6-octanoyl-L-lysine. Octanoyl-[acp] + Lipoyl-carrier protein E2 <=> [Lipoyl-carrier protein E2]-N6-octanoyl-L-lysine + Acyl-carrier protein (R12427, EC 2.3.1.181). Catalysed by lipoyl(octanoyl) transferase: DMT42_11040.
(2) [Lipoyl-carrier protein E2]-N6-octanoyl-L-lysine <=> Enzyme N6-(dihydrolipoyl)lysine. [Lipoyl-carrier protein E2]-N6-octanoyl-L-lysine + [Fe-S] cluster scaffold protein carrying a [4Fe-4S]2+ cluster + 2 S-Adenosyl-L-methionine + 2 Reduced [2Fe-2S] ferredoxin + 8 H+ <=> Enzyme N6-(dihydrolipoyl)lysine + [Fe-S] cluster scaffold protein + 2 Hydrogen sulfide + 4 Fe2+ + 2 L-Methionine + 2 5'-Deoxyadenosine + 2 Oxidized [2Fe-2S] ferredoxin (R12423, EC 2.8.1.8). Catalysed by lipoyl synthase: lipA (DMT42_11045).
(3) From the substrate of step 1: Octanoyl-[acp] <=> [Glycine cleavage system H]-N6-octanoyl-L-lysine. Octanoyl-[acp] + Glycine cleavage system H <=> [Glycine cleavage system H]-N6-octanoyl-L-lysine + Acyl-carrier protein (R12428, EC 2.3.1.181). Catalysed by lipoyl(octanoyl) transferase: DMT42_11040.
(4) [Glycine cleavage system H]-N6-octanoyl-L-lysine <=> Dihydrolipoylprotein. [Glycine cleavage system H]-N6-octanoyl-L-lysine + [Fe-S] cluster scaffold protein carrying a [4Fe-4S]2+ cluster + 2 S-Adenosyl-L-methionine + 2 Reduced [2Fe-2S] ferredoxin + 8 H+ <=> Dihydrolipoylprotein + [Fe-S] cluster scaffold protein + 2 Hydrogen sulfide + 4 Fe2+ + 2 L-Methionine + 2 5'-Deoxyadenosine + 2 Oxidized [2Fe-2S] ferredoxin (R12424, EC 2.8.1.8). Catalysed by lipoyl synthase: lipA.

## Proline metabolism (module M00972, complete in this genome)
(1) L-Ornithine <=> L-Glutamate 5-semialdehyde. L-Ornithine + 2-Oxoglutarate <=> L-Glutamate 5-semialdehyde + L-Glutamate (R00667, EC 2.6.1.13). Catalysed by ornithine--oxo-acid transaminase: rocD (DMT42_05140), DMT42_32500.
(2) L-Glutamate 5-semialdehyde <=> (S)-1-Pyrroline-5-carboxylate. L-Glutamate 5-semialdehyde <=> (S)-1-Pyrroline-5-carboxylate + H2O (R03314). Non-enzymatic.
(3) (S)-1-Pyrroline-5-carboxylate <=> L-Proline. L-Proline + NAD+ <=> (S)-1-Pyrroline-5-carboxylate + NADH + H+ (R01248, EC 1.5.1.2). Catalysed by pyrroline-5-carboxylate reductase: proC (DMT42_22060). Alternatively: L-Proline + NADP+ <=> (S)-1-Pyrroline-5-carboxylate + NADPH + H+ (R01251, EC 1.5.1.2). Catalysed by pyrroline-5-carboxylate reductase: proC.
(4) L-Proline <=> (S)-1-Pyrroline-5-carboxylate. L-Proline + Quinone <=> (S)-1-Pyrroline-5-carboxylate + Hydroquinone (R01253, EC 1.5.5.2). Catalysed by proline dehydrogenase: DMT42_27515.

## Serine biosynthesis, glycerate-3P => serine (module M00020, complete in this genome)
(1) 3-Phospho-D-glycerate <=> 3-Phosphonooxypyruvate. 3-Phospho-D-glycerate + NAD+ <=> 3-Phosphonooxypyruvate + NADH + H+ (R01513, EC 1.1.1.95). Catalysed by D-3-phosphoglycerate dehydrogenase / 2-oxoglutarate reductase: DMT42_27470.
(2) 3-Phosphonooxypyruvate <=> O-Phospho-L-serine. O-Phospho-L-serine + 2-Oxoglutarate <=> 3-Phosphonooxypyruvate + L-Glutamate (R04173, EC 2.6.1.52). Catalysed by phosphoserine aminotransferase: serC (DMT42_17395).
(3) O-Phospho-L-serine <=> L-Serine. O-Phospho-L-serine + H2O <=> L-Serine + Orthophosphate (R00582, EC 3.1.3.3). Catalysed by phosphoserine phosphatase: serB (DMT42_08215), DMT42_37275.

## C10-C20 isoprenoid biosynthesis, bacteria (module M00364, complete in this genome)
(1) Dimethylallyl diphosphate + Isopentenyl diphosphate <=> Geranyl diphosphate. Dimethylallyl diphosphate + Isopentenyl diphosphate <=> Diphosphate + Geranyl diphosphate (R01658, EC 2.5.1.1). Catalysed by geranylgeranyl diphosphate synthase, type I: DMT42_02795, DMT42_03195, DMT42_26165, DMT42_32470, DMT42_36150.
(2) Geranyl diphosphate + Isopentenyl diphosphate <=> trans,trans-Farnesyl diphosphate. Geranyl diphosphate + Isopentenyl diphosphate <=> Diphosphate + trans,trans-Farnesyl diphosphate (R02003, EC 2.5.1.10). Catalysed by geranylgeranyl diphosphate synthase, type I: DMT42_02795, DMT42_03195, DMT42_26165, DMT42_32470, DMT42_36150.
(3) trans,trans-Farnesyl diphosphate + Isopentenyl diphosphate <=> Geranylgeranyl diphosphate. trans,trans-Farnesyl diphosphate + Isopentenyl diphosphate <=> Diphosphate + Geranylgeranyl diphosphate (R02061, EC 2.5.1.29). Catalysed by geranylgeranyl diphosphate synthase, type I: DMT42_02795, DMT42_03195, DMT42_26165, DMT42_32470, DMT42_36150.

## Proline biosynthesis, glutamate => proline (module M00015, complete in this genome)
(1) L-Glutamate <=> L-Glutamyl 5-phosphate. ATP + L-Glutamate <=> ADP + L-Glutamyl 5-phosphate (R00239, EC 2.7.2.11). Catalysed by glutamate 5-kinase: DMT42_13420.
(2) L-Glutamyl 5-phosphate <=> L-Glutamate 5-semialdehyde. L-Glutamate 5-semialdehyde + Orthophosphate + NADP+ <=> L-Glutamyl 5-phosphate + NADPH + H+ (R03313, EC 1.2.1.41). Catalysed by glutamate-5-semialdehyde dehydrogenase: DMT42_13410.
(3) L-Glutamate 5-semialdehyde <=> (S)-1-Pyrroline-5-carboxylate. L-Glutamate 5-semialdehyde <=> (S)-1-Pyrroline-5-carboxylate + H2O (R03314). Non-enzymatic.
(4) (S)-1-Pyrroline-5-carboxylate <=> L-Proline. Reaction R01251 (proC), as in step 3 of module M00972.

## Pyruvate oxidation, pyruvate => acetyl-CoA (module M00307, complete in this genome)
(1) Pyruvate + Thiamin diphosphate => 2-(alpha-Hydroxyethyl)thiamine diphosphate. Pyruvate + Thiamin diphosphate <=> 2-(alpha-Hydroxyethyl)thiamine diphosphate + CO2 (R00014, EC 1.2.4.1, 2.2.1.6). Catalysed by pyruvate dehydrogenase E1 component: aceE (DMT42_10995), aceE (DMT42_12290); acetolactate synthase I/II/III large subunit: DMT42_14555, DMT42_27455; acetolactate synthase I/III small subunit: DMT42_27460.
(2) 2-(alpha-Hydroxyethyl)thiamine diphosphate + Enzyme N6-(lipoyl)lysine <=> [Dihydrolipoyllysine-residue acetyltransferase] S-acetyldihydrolipoyllysine + Thiamin diphosphate (R03270, EC 1.2.4.1). Catalysed by pyruvate dehydrogenase E1 component: aceE.
(3) [Dihydrolipoyllysine-residue acetyltransferase] S-acetyldihydrolipoyllysine => Acetyl-CoA + Enzyme N6-(dihydrolipoyl)lysine. Acetyl-CoA + Enzyme N6-(dihydrolipoyl)lysine <=> CoA + [Dihydrolipoyllysine-residue acetyltransferase] S-acetyldihydrolipoyllysine (R02569, EC 2.3.1.12). Catalysed by pyruvate dehydrogenase E2 component (dihydrolipoyllysine-residue acetyltransferase): sucB (DMT42_10980).
* Alternative to steps 1-3: Pyruvate <=> Acetyl-CoA. Pyruvate + CoA + NAD+ <=> Acetyl-CoA + CO2 + NADH + H+ (R00209, EC 1.2.1.104). Catalysed by pyruvate dehydrogenase E1 component: aceE; dihydrolipoyl dehydrogenase: lpdA; pyruvate dehydrogenase E2 component (dihydrolipoyllysine-residue acetyltransferase): sucB. Alternatively: 2 Reduced ferredoxin + Acetyl-CoA + CO2 + 2 H+ <=> 2 Oxidized ferredoxin + Pyruvate + CoA (R01196, EC 1.2.7.11). Catalysed by 2-oxoglutarate/2-oxoacid ferredoxin oxidoreductase subunit alpha: DMT42_14045, DMT42_22900; 2-oxoglutarate/2-oxoacid ferredoxin oxidoreductase subunit beta: DMT42_14050, DMT42_22895.
(4) Enzyme N6-(dihydrolipoyl)lysine <=> Enzyme N6-(lipoyl)lysine. Reaction R07618 (lpdA), as in step 3 of module M00011.

## Phosphatidylethanolamine (PE) biosynthesis, PA => PS => PE (module M00093, complete in this genome)
(1) Phosphatidate <=> CDP-diacylglycerol. CTP + Phosphatidate <=> Diphosphate + CDP-diacylglycerol (R01799, EC 2.7.7.41). Catalysed by phosphatidate cytidylyltransferase: DMT42_08990, DMT42_28085.
(2) CDP-diacylglycerol <=> Phosphatidylserine. CDP-diacylglycerol + L-Serine <=> CMP + Phosphatidylserine (R01800, EC 2.7.8.8). Catalysed by CDP-diacylglycerol---serine O-phosphatidyltransferase: pssA (DMT42_31200).
(3) Phosphatidylserine <=> Phosphatidylethanolamine. Phosphatidylserine <=> Phosphatidylethanolamine + CO2 (R02055, EC 4.1.1.65). Catalysed by phosphatidylserine decarboxylase: DMT42_31205.

## GDP-Man biosynthesis, Fru-6P => GDP-Man (module M01000, complete in this genome)
(1) D-Fructose 6-phosphate <=> D-Mannose 6-phosphate. D-Mannose 6-phosphate <=> D-Fructose 6-phosphate (R00772, EC 5.3.1.8). Catalysed by mannose-6-phosphate isomerase: manA (DMT42_15845), manA (DMT42_35815).
(2) D-Mannose 6-phosphate <=> D-Mannose 1-phosphate (R01818, EC 5.4.2.8). Catalysed by phosphomannomutase: DMT42_15860, DMT42_24480; mannose-1-phosphate guanylyltransferase / phosphomannomutase: DMT42_05840.
(3) D-Mannose 1-phosphate <=> GDP-mannose. GTP + D-Mannose 1-phosphate <=> Diphosphate + GDP-mannose (R00885, EC 2.7.7.13). Catalysed by mannose-1-phosphate guanylyltransferase: DMT42_15915; mannose-1-phosphate guanylyltransferase / phosphomannomutase: DMT42_05840.

## Phosphate acetyltransferase-acetate kinase pathway, acetyl-CoA => acetate (module M00579, complete in this genome)
(1) Acetyl-CoA <=> Acetyl phosphate. Acetyl-CoA + Orthophosphate <=> CoA + Acetyl phosphate (R00230, EC 2.3.1.8). Catalysed by phosphate acetyltransferase: DMT42_26905.
(2) Acetyl phosphate <=> Acetate. ATP + Acetate <=> ADP + Acetyl phosphate (R00315, EC 2.7.2.1). Catalysed by acetate kinase: DMT42_26900.

## Reductive citrate cycle (Arnon-Buchanan cycle) (module M00173, partly present)
(1) Acetyl-CoA <=> Pyruvate. Reaction R01196 (DMT42_14045, DMT42_22900, DMT42_14050, DMT42_22895), as in the alternative to steps 1-3 of module M00307.
(2) Pyruvate <=> Phosphoenolpyruvate. ATP + Pyruvate + Orthophosphate <=> AMP + Phosphoenolpyruvate + Diphosphate (R00206, EC 2.7.9.1). Catalysed by pyruvate, orthophosphate dikinase: DMT42_12820.
(3) Phosphoenolpyruvate <=> Oxaloacetate. Orthophosphate + Oxaloacetate <=> H2O + Phosphoenolpyruvate + CO2 (R00345, EC 4.1.1.31). Catalysed by phosphoenolpyruvate carboxylase: DMT42_16505.
* Alternative to steps 2-3: Pyruvate <=> Oxaloacetate. ATP + Pyruvate + HCO3- <=> ADP + Orthophosphate + Oxaloacetate (R00344, EC 6.4.1.1). Catalysed by pyruvate carboxylase: DMT42_02205.
(4) Oxaloacetate <=> (S)-Malate. Reaction R00342 (DMT42_23940), as in step 7 of module M00011.
(5) (S)-Malate <=> Fumarate. Reaction R01082 (DMT42_25070, aspA), as in step 6 of module M00011.
(6) Fumarate <=> Succinate. Reaction R02164 (DMT42_24170, DMT42_25355, DMT42_33710, DMT42_24165, DMT42_25350, DMT42_33715), as in step 5 of module M00011.
(7) Succinate <=> Succinyl-CoA. Reaction R00405 (DMT42_23875, DMT42_23870), as in step 4 of module M00011.
(8) Succinyl-CoA <=> 2-Oxoglutarate. Reaction R01197 (DMT42_14045, DMT42_22900, DMT42_14050, DMT42_22895), as in the alternative to steps 1-2 of module M00011.
(9) 2-Oxoglutarate <=> Isocitrate. Reaction R00267 (DMT42_33165), as in step 3 of module M00010.
(10) Isocitrate <=> cis-Aconitate. Reaction R01900 (acnA), as in step 2 of module M00010.
(11) cis-Aconitate <=> Citrate. Reaction R01325 (acnA), as in step 2 of module M00010.
(12) Citrate <=> (3S)-Citryl-CoA. Reaction R01322.
(13) (3S)-Citryl-CoA <=> Oxaloacetate + Acetyl-CoA. Reaction R00354.

## Cobalamin biosynthesis, anaerobic, uroporphyrinogen III => sirohydrochlorin => cobyrinate a,c-diamide (module M00924, partly present)
(1) Uroporphyrinogen III <=> Precorrin 2. Reaction R03194 (cobA, DMT42_22180), as in step 6 of module M00846.
(2) Precorrin 2 <=> Sirohydrochlorin. Reaction R03947 (cobA), as in step 7 of module M00846.
(3) Sirohydrochlorin <=> Cobalt-sirohydrochlorin. Sirohydrochlorin + Cobalt ion <=> Cobalt-sirohydrochlorin + 2 H+ (R05807, EC 4.99.1.3). Catalysed by sirohydrochlorin cobaltochelatase: DMT42_08510.
(4) Cobalt-sirohydrochlorin <=> Cobalt-factor III. Cobalt-sirohydrochlorin + S-Adenosyl-L-methionine <=> Cobalt-factor III + S-Adenosyl-L-homocysteine (R05808, EC 2.1.1.151). Catalysed by precorrin-2/cobalt-factor-2 C20-methyltransferase: cobI (DMT42_08480).
(5) Cobalt-factor III <=> Cobalt-precorrin 4. S-Adenosyl-L-methionine + Cobalt-factor III + Reduced acceptor <=> S-Adenosyl-L-homocysteine + Cobalt-precorrin 4 + Acceptor (R11580, EC 2.1.1.272). Catalysed by cobalt-precorrin 5A hydrolase / cobalt-factor III methyltransferase / precorrin-3B C17-methyltransferase: cobJ (DMT42_08500).
(6) Cobalt-precorrin 4 <=> Cobalt-precorrin 5A. Cobalt-precorrin 4 + S-Adenosyl-L-methionine <=> Cobalt-precorrin 5A + S-Adenosyl-L-homocysteine (R05810, EC 2.1.1.271). Catalysed by precorrin-4/cobalt-precorrin-4 C11-methyltransferase: cobM (DMT42_08490).
(7) Cobalt-precorrin 5A <=> Cobalt-precorrin 5B. Cobalt-precorrin 5A + H2O <=> Cobalt-precorrin 5B + Acetaldehyde (R07772, EC 3.7.1.12). Catalysed by cobalt-precorrin 5A hydrolase / cobalt-factor III methyltransferase / precorrin-3B C17-methyltransferase: cobJ.
(8) Cobalt-precorrin 5B <=> Cobalt-precorrin 6. Reaction R07773.
(9) Cobalt-precorrin 6 <=> Cobalt-dihydro-precorrin 6. Cobalt-precorrin 6 + NADH + H+ <=> Cobalt-dihydro-precorrin 6 + NAD+ (R05812, EC 1.3.1.106). Catalysed by precorrin-6A/cobalt-precorrin-6A reductase: DMT42_32755.
(10) Cobalt-dihydro-precorrin 6 <=> Cobalt-precorrin 7. Cobalt-dihydro-precorrin 6 + S-Adenosyl-L-methionine <=> Cobalt-precorrin 7 + S-Adenosyl-L-homocysteine + CO2 (R07774, EC 2.1.1.196). Catalysed by precorrin-6B C5,15-methyltransferase / cobalt-precorrin-6B C5,C15-methyltransferase: cbiE (DMT42_06755), DMT42_08495.
(11) Cobalt-precorrin 7 <=> Cobalt-precorrin 8. Cobalt-precorrin 7 + S-Adenosyl-L-methionine <=> Cobalt-precorrin 8 + S-Adenosyl-L-homocysteine (R07775, EC 2.1.1.289). Catalysed by precorrin-6B C5,15-methyltransferase / cobalt-precorrin-6B C5,C15-methyltransferase: cbiE, DMT42_08495.
(12) Cobalt-precorrin 8 <=> Cobyrinate (R05814, EC 5.4.99.60). Catalysed by precorrin-8X/cobalt-precorrin-8 methylmutase: DMT42_08505.
(13) Cobyrinate <=> Cob(II)yrinate a,c diamide. Cobyrinate + 2 L-Glutamine + 2 ATP + 2 H2O <=> Cob(II)yrinate a,c diamide + 2 L-Glutamate + 2 ADP + 2 Orthophosphate (R05815, EC 6.3.5.11). Catalysed by cobyrinic acid a,c-diamide synthase: DMT42_08475.

## Tetrahydrofolate biosynthesis, GTP => THF (module M00126, partly present)
(1) GTP <=> Formamidopyrimidine nucleoside triphosphate. GTP + H2O <=> Formamidopyrimidine nucleoside triphosphate (R00428, EC 3.5.4.16). Catalysed by GTP cyclohydrolase IA: folE (DMT42_21755), folE (DMT42_32560).
(2) Formamidopyrimidine nucleoside triphosphate <=> 2,5-Diaminopyrimidine nucleoside triphosphate. Formamidopyrimidine nucleoside triphosphate + H2O <=> 2,5-Diaminopyrimidine nucleoside triphosphate + Formate (R05046, EC 3.5.4.16). Catalysed by GTP cyclohydrolase IA: folE.
(3) 2,5-Diaminopyrimidine nucleoside triphosphate <=> 2,5-Diamino-6-(5'-triphosphoryl-3',4'-trihydroxy-2'-oxopentyl)-amino-4-oxopyrimidine (R05048, EC 3.5.4.16). Catalysed by GTP cyclohydrolase IA: folE.
(4) 2,5-Diamino-6-(5'-triphosphoryl-3',4'-trihydroxy-2'-oxopentyl)-amino-4-oxopyrimidine <=> 7,8-Dihydroneopterin 3'-triphosphate. 7,8-Dihydroneopterin 3'-triphosphate + H2O <=> 2,5-Diamino-6-(5'-triphosphoryl-3',4'-trihydroxy-2'-oxopentyl)-amino-4-oxopyrimidine (R04639, EC 3.5.4.16). Catalysed by GTP cyclohydrolase IA: folE.
(5) 7,8-Dihydroneopterin 3'-triphosphate <=> Dihydroneopterin phosphate. Reaction R04638.
(6) Dihydroneopterin phosphate <=> 7,8-Dihydroneopterin. Reaction R04621.
* Alternative to steps 5-6: 7,8-Dihydroneopterin 3'-triphosphate <=> 7,8-Dihydroneopterin. 7,8-Dihydroneopterin 3'-triphosphate + 3 H2O <=> 7,8-Dihydroneopterin + 3 Orthophosphate (R04620, EC 3.1.3.1). Catalysed by alkaline phosphatase D: DMT42_05370, DMT42_10315, DMT42_20350.
(7) 7,8-Dihydroneopterin <=> 6-(Hydroxymethyl)-7,8-dihydropterin. 7,8-Dihydroneopterin <=> Glycolaldehyde + 6-(Hydroxymethyl)-7,8-dihydropterin (R03504, EC 4.1.2.25). Catalysed by 7,8-dihydroneopterin aldolase/epimerase/oxygenase: folB (DMT42_21775).
(8) 6-(Hydroxymethyl)-7,8-dihydropterin <=> 6-Hydroxymethyl-7,8-dihydropterin diphosphate. ATP + 6-(Hydroxymethyl)-7,8-dihydropterin <=> AMP + 6-Hydroxymethyl-7,8-dihydropterin diphosphate (R03503, EC 2.7.6.3). Catalysed by 2-amino-4-hydroxy-6-hydroxymethyldihydropteridine diphosphokinase: folK (DMT42_21770).
(9) From the product of step 7: 6-(Hydroxymethyl)-7,8-dihydropterin <=> Dihydropteroate. 6-(Hydroxymethyl)-7,8-dihydropterin + 4-Aminobenzoate <=> Dihydropteroate + H2O (R03066, EC 2.5.1.15). Catalysed by dihydropteroate synthase: folP (DMT42_21785), folP (DMT42_25530).
(10) From the product of step 8: 6-Hydroxymethyl-7,8-dihydropterin diphosphate <=> Dihydropteroate. 6-Hydroxymethyl-7,8-dihydropterin diphosphate + 4-Aminobenzoate <=> Diphosphate + Dihydropteroate (R03067, EC 2.5.1.15). Catalysed by dihydropteroate synthase: folP.
(11) Dihydropteroate <=> Dihydrofolate. ATP + Dihydropteroate + L-Glutamate <=> ADP + Orthophosphate + Dihydrofolate (R02237, EC 6.3.2.12, 6.3.2.17). Catalysed by dihydrofolate synthase / folylpolyglutamate synthase: DMT42_13535.
(12) Dihydrofolate <=> Tetrahydrofolate. Reaction R00936 or R00939.

## Glycolysis (Embden-Meyerhof pathway), glucose => pyruvate (module M00001, partly present)
(1) alpha-D-Glucose <=> alpha-D-Glucose 6-phosphate. Reaction R01786 (DMT42_04435, DMT42_10645, DMT42_17700, DMT42_30875, DMT42_35820), as in step 1 of module M00549. Alternatively: Reaction R02189 (DMT42_25110), as in step 1 of module M00549.
(2) alpha-D-Glucose 6-phosphate <=> D-Fructose 6-phosphate. Reaction R13199 (DMT42_09040, DMT42_31950), as in step 9 of module M00004.
(3) D-Fructose 6-phosphate <=> D-Fructose 1,6-bisphosphate. ATP + D-Fructose 6-phosphate <=> ADP + D-Fructose 1,6-bisphosphate (R00756, EC 2.7.1.11). Catalysed by ATP-dependent phosphofructokinase / diphosphate-dependent phosphofructokinase: DMT42_05095, DMT42_10610, DMT42_26910.
(4) D-Fructose 1,6-bisphosphate <=> Glycerone phosphate + D-Glyceraldehyde 3-phosphate (R01068, EC 4.1.2.13). Catalysed by fructose-bisphosphate aldolase, class II: DMT42_04100, DMT42_20890.
(5) Glycerone phosphate <=> D-Glyceraldehyde 3-phosphate. D-Glyceraldehyde 3-phosphate <=> Glycerone phosphate (R01015, EC 5.3.1.1). Catalysed by triosephosphate isomerase (TIM): DMT42_09055.
(6) D-Glyceraldehyde 3-phosphate <=> 3-Phospho-D-glyceroyl phosphate. D-Glyceraldehyde 3-phosphate + Orthophosphate + NAD+ <=> 3-Phospho-D-glyceroyl phosphate + NADH + H+ (R01061, EC 1.2.1.12). Catalysed by glyceraldehyde 3-phosphate dehydrogenase (phosphorylating): gap (DMT42_09065), DMT42_35560, gap (DMT42_36020).
(7) 3-Phospho-D-glyceroyl phosphate <=> 3-Phospho-D-glycerate. Reaction R01512.
(8) 3-Phospho-D-glycerate <=> 2-Phospho-D-glycerate. 2-Phospho-D-glycerate <=> 3-Phospho-D-glycerate (R01518, EC 5.4.2.11). Catalysed by 2,3-bisphosphoglycerate-dependent phosphoglycerate mutase: DMT42_17980.
(9) 2-Phospho-D-glycerate <=> Phosphoenolpyruvate. 2-Phospho-D-glycerate <=> Phosphoenolpyruvate + H2O (R00658, EC 4.2.1.11). Catalysed by enolase 1/2/3: DMT42_16265.
(10) Phosphoenolpyruvate <=> Pyruvate. ATP + Pyruvate <=> ADP + Phosphoenolpyruvate (R00200, EC 2.7.1.40). Catalysed by pyruvate kinase: pyk (DMT42_09490), pyk (DMT42_26895).

## Heme biosynthesis, plants and bacteria, glutamate => heme (module M00121, partly present)
(1) L-Glutamate <=> L-Glutamyl-tRNA(Glu). tRNA(Glu) + L-Glutamate + ATP <=> L-Glutamyl-tRNA(Glu) + Diphosphate + AMP (R05578, EC 6.1.1.17). Catalysed by glutamyl-tRNA synthetase: DMT42_27685.
(2) L-Glutamyl-tRNA(Glu) <=> (S)-4-Amino-5-oxopentanoate. Reaction R04109 (DMT42_22170), as in step 1 of module M00926.
(3) (S)-4-Amino-5-oxopentanoate <=> 5-Aminolevulinate. Reaction R02272 (hemL, DMT42_35520), as in step 2 of module M00926.
(4) 5-Aminolevulinate <=> Porphobilinogen. Reaction R00036 (DMT42_22185), as in step 3 of module M00926.
(5) Porphobilinogen <=> Hydroxymethylbilane. Reaction R00084 (hemC, DMT42_22175), as in step 4 of module M00926.
(6) Hydroxymethylbilane <=> Uroporphyrinogen III. Reaction R03165 (DMT42_15480, DMT42_22180), as in step 5 of module M00926.
